AGORA2 Vibrio cholerae O1 biovar El Tor str N16961: ROS detoxification
Organism: Vibrio cholerae O1 biovar El Tor str N16961
3 reactions and 6 genes.

reaction | equation | compartment | EC | gene rule | PMID
Superoxide Dismutase | 2 proton + 2 superoxide => Hydrogen peroxide + O2 | cytosol | 1.15.1.1 | VC2694 or VC2045 or VC1583 | -
hydrogen peroxide reductase (thioredoxin) | Hydrogen peroxide + Reduced thioredoxin => 2 Water + Oxidized thioredoxin | cytosol | 1.11.1.7 | VC0306 | -
Hydrogen-Peroxide:Hydrogen-Peroxide Oxidoreductase Ec:1.11.1.6 | 2 Hydrogen peroxide => 2 Water + O2 | cytosol | 1.11.1.6 | VC1585 or VC1560 | -

Genes: VC2694, VC2045, VC1583, VC0306, VC1585, VC1560